A KEGG organism pathway
Organism: Serratia sp. SCBI (Prokaryotes > Bacteria > Enterobacteria > Serratia)
Genes are placed on KEGG's reference pathway by orthology. The organism may not use every step.
Only part of this genome's gene assignments is listed here. (part 1 of 10)

[Reaction sequence 1]
1. Acetyl-[acyl-carrier protein] + Malonyl-[acyl-carrier protein] <=> Acetoacetyl-[acp]. Acetyl-[acyl-carrier protein] + Malonyl-[acyl-carrier protein] <=> Acetoacetyl-[acp] + CO2 + Acyl-carrier protein (R04355, EC 2.3.1.179, 2.3.1.41). Catalysed by 3-oxoacyl-[acyl-carrier-protein] synthase I: SERRSCBI_16870; 3-oxoacyl-[acyl-carrier-protein] synthase II: SERRSCBI_08340, SERRSCBI_08975, SERRSCBI_19300.
2. Acetoacetyl-[acp] <=> (3R)-3-Hydroxybutanoyl-[acyl-carrier protein]. (3R)-3-Hydroxybutanoyl-[acyl-carrier protein] + NADP+ <=> Acetoacetyl-[acp] + NADPH + H+ (R04533, EC 1.1.1.100). Catalysed by 3-oxoacyl-[acyl-carrier protein] reductase: SERRSCBI_02735, fabG (SERRSCBI_08965), SERRSCBI_14630, SERRSCBI_18630, SERRSCBI_21265.
3. (3R)-3-Hydroxybutanoyl-[acyl-carrier protein] <=> But-2-enoyl-[acyl-carrier protein]. (3R)-3-Hydroxybutanoyl-[acyl-carrier protein] <=> But-2-enoyl-[acyl-carrier protein] + H2O (R04428, EC 4.2.1.59). Catalysed by 3-hydroxyacyl-[acyl-carrier protein] dehydratase / trans-2-decenoyl-[acyl-carrier protein] isomerase: SERRSCBI_08355; 3-hydroxyacyl-[acyl-carrier-protein] dehydratase: SERRSCBI_11210, SERRSCBI_18870.
4. But-2-enoyl-[acyl-carrier protein] <=> Butyryl-[acp]. Butyryl-[acp] + NAD+ <=> But-2-enoyl-[acyl-carrier protein] + NADH + H+ (R04429, EC 1.3.1.9). Catalysed by enoyl-[acyl-carrier protein] reductase / trans-2-enoyl-CoA reductase (NAD+): SERRSCBI_09230.
5. Butyryl-[acp] + Malonyl-[acyl-carrier protein] <=> 3-Oxohexanoyl-[acp]. Butyryl-[acp] + Malonyl-[acyl-carrier protein] <=> 3-Oxohexanoyl-[acp] + CO2 + Acyl-carrier protein (R04952, EC 2.3.1.179, 2.3.1.41). Catalysed by 3-oxoacyl-[acyl-carrier-protein] synthase I: SERRSCBI_16870; 3-oxoacyl-[acyl-carrier-protein] synthase II: SERRSCBI_08340, SERRSCBI_08975, SERRSCBI_19300.
6. 3-Oxohexanoyl-[acp] <=> (3R)-3-Hydroxyhexanoyl-[acyl-carrier protein]. (3R)-3-Hydroxyhexanoyl-[acyl-carrier protein] + NADP+ <=> 3-Oxohexanoyl-[acp] + NADPH + H+ (R04953, EC 1.1.1.100). Catalysed by 3-oxoacyl-[acyl-carrier protein] reductase: SERRSCBI_02735, fabG, SERRSCBI_14630, SERRSCBI_18630, SERRSCBI_21265.
7. (3R)-3-Hydroxyhexanoyl-[acyl-carrier protein] <=> trans-Hex-2-enoyl-[acp]. (3R)-3-Hydroxyhexanoyl-[acyl-carrier protein] <=> trans-Hex-2-enoyl-[acp] + H2O (R04954, EC 4.2.1.59). Catalysed by 3-hydroxyacyl-[acyl-carrier protein] dehydratase / trans-2-decenoyl-[acyl-carrier protein] isomerase: SERRSCBI_08355; 3-hydroxyacyl-[acyl-carrier-protein] dehydratase: SERRSCBI_11210, SERRSCBI_18870.
8. trans-Hex-2-enoyl-[acp] <=> Hexanoyl-[acp]. Hexanoyl-[acp] + NAD+ <=> trans-Hex-2-enoyl-[acp] + NADH + H+ (R04955, EC 1.3.1.9). Catalysed by enoyl-[acyl-carrier protein] reductase / trans-2-enoyl-CoA reductase (NAD+): SERRSCBI_09230.
9. Hexanoyl-[acp] + Malonyl-[acyl-carrier protein] <=> 3-Oxooctanoyl-[acp]. Hexanoyl-[acp] + Malonyl-[acyl-carrier protein] <=> 3-Oxooctanoyl-[acp] + CO2 + Acyl-carrier protein (R04957, EC 2.3.1.179, 2.3.1.41). Catalysed by 3-oxoacyl-[acyl-carrier-protein] synthase I: SERRSCBI_16870; 3-oxoacyl-[acyl-carrier-protein] synthase II: SERRSCBI_08340, SERRSCBI_08975, SERRSCBI_19300.
10. 3-Oxooctanoyl-[acp] <=> (3R)-3-Hydroxyoctanoyl-[acyl-carrier protein]. (3R)-3-Hydroxyoctanoyl-[acyl-carrier protein] + NADP+ <=> 3-Oxooctanoyl-[acp] + NADPH + H+ (R04536, EC 1.1.1.100). Catalysed by 3-oxoacyl-[acyl-carrier protein] reductase: SERRSCBI_02735, fabG, SERRSCBI_14630, SERRSCBI_18630, SERRSCBI_21265.
11. (3R)-3-Hydroxyoctanoyl-[acyl-carrier protein] <=> trans-Oct-2-enoyl-[acp]. (3R)-3-Hydroxyoctanoyl-[acyl-carrier protein] <=> trans-Oct-2-enoyl-[acp] + H2O (R04537, EC 4.2.1.59). Catalysed by 3-hydroxyacyl-[acyl-carrier protein] dehydratase / trans-2-decenoyl-[acyl-carrier protein] isomerase: SERRSCBI_08355; 3-hydroxyacyl-[acyl-carrier-protein] dehydratase: SERRSCBI_11210, SERRSCBI_18870.
12. trans-Oct-2-enoyl-[acp] <=> Octanoyl-[acp]. Octanoyl-[acp] + NAD+ <=> trans-Oct-2-enoyl-[acp] + NADH + H+ (R04958, EC 1.3.1.9). Catalysed by enoyl-[acyl-carrier protein] reductase / trans-2-enoyl-CoA reductase (NAD+): SERRSCBI_09230.
13. Octanoyl-[acp] + Malonyl-[acyl-carrier protein] <=> 3-Oxodecanoyl-[acp]. Octanoyl-[acp] + Malonyl-[acyl-carrier protein] <=> 3-Oxodecanoyl-[acp] + CO2 + Acyl-carrier protein (R04960, EC 2.3.1.179, 2.3.1.41). Catalysed by 3-oxoacyl-[acyl-carrier-protein] synthase I: SERRSCBI_16870; 3-oxoacyl-[acyl-carrier-protein] synthase II: SERRSCBI_08340, SERRSCBI_08975, SERRSCBI_19300.
14. 3-Oxodecanoyl-[acp] <=> (3R)-3-Hydroxydecanoyl-[acyl-carrier protein]. (3R)-3-Hydroxydecanoyl-[acyl-carrier protein] + NADP+ <=> 3-Oxodecanoyl-[acp] + NADPH (R04534, EC 1.1.1.100). Catalysed by 3-oxoacyl-[acyl-carrier protein] reductase: SERRSCBI_02735, fabG, SERRSCBI_14630, SERRSCBI_18630, SERRSCBI_21265.
15. (3R)-3-Hydroxydecanoyl-[acyl-carrier protein] <=> trans-Dec-2-enoyl-[acp]. (3R)-3-Hydroxydecanoyl-[acyl-carrier protein] <=> trans-Dec-2-enoyl-[acp] + H2O (R04535, EC 4.2.1.59). Catalysed by 3-hydroxyacyl-[acyl-carrier protein] dehydratase / trans-2-decenoyl-[acyl-carrier protein] isomerase: SERRSCBI_08355; 3-hydroxyacyl-[acyl-carrier-protein] dehydratase: SERRSCBI_11210, SERRSCBI_18870.
16. trans-Dec-2-enoyl-[acp] <=> Decanoyl-[acp]. Decanoyl-[acp] + NAD+ <=> trans-Dec-2-enoyl-[acp] + NADH + H+ (R04961, EC 1.3.1.9). Catalysed by enoyl-[acyl-carrier protein] reductase / trans-2-enoyl-CoA reductase (NAD+): SERRSCBI_09230.
17. Decanoyl-[acp] + Malonyl-[acyl-carrier protein] <=> 3-Oxododecanoyl-[acp]. Decanoyl-[acp] + Malonyl-[acyl-carrier protein] <=> 3-Oxododecanoyl-[acp] + CO2 + Acyl-carrier protein (R04963, EC 2.3.1.179, 2.3.1.41). Catalysed by 3-oxoacyl-[acyl-carrier-protein] synthase I: SERRSCBI_16870; 3-oxoacyl-[acyl-carrier-protein] synthase II: SERRSCBI_08340, SERRSCBI_08975, SERRSCBI_19300.
18. 3-Oxododecanoyl-[acp] <=> (3R)-3-Hydroxydodecanoyl-[acyl-carrier protein]. (3R)-3-Hydroxydodecanoyl-[acyl-carrier protein] + NADP+ <=> 3-Oxododecanoyl-[acp] + NADPH + H+ (R04964, EC 1.1.1.100). Catalysed by 3-oxoacyl-[acyl-carrier protein] reductase: SERRSCBI_02735, fabG, SERRSCBI_14630, SERRSCBI_18630, SERRSCBI_21265.
19. (3R)-3-Hydroxydodecanoyl-[acyl-carrier protein] <=> trans-Dodec-2-enoyl-[acp]. (3R)-3-Hydroxydodecanoyl-[acyl-carrier protein] <=> trans-Dodec-2-enoyl-[acp] + H2O (R04965, EC 4.2.1.59). Catalysed by 3-hydroxyacyl-[acyl-carrier protein] dehydratase / trans-2-decenoyl-[acyl-carrier protein] isomerase: SERRSCBI_08355; 3-hydroxyacyl-[acyl-carrier-protein] dehydratase: SERRSCBI_11210, SERRSCBI_18870.
20. trans-Dodec-2-enoyl-[acp] <=> Dodecanoyl-[acyl-carrier protein]. Dodecanoyl-[acyl-carrier protein] + NAD+ <=> trans-Dodec-2-enoyl-[acp] + NADH + H+ (R04724, EC 1.3.1.9). Catalysed by enoyl-[acyl-carrier protein] reductase / trans-2-enoyl-CoA reductase (NAD+): SERRSCBI_09230.
21. Dodecanoyl-[acyl-carrier protein] + Malonyl-[acyl-carrier protein] <=> 3-Oxotetradecanoyl-[acp]. Dodecanoyl-[acyl-carrier protein] + Malonyl-[acyl-carrier protein] <=> 3-Oxotetradecanoyl-[acp] + CO2 + Acyl-carrier protein (R04726, EC 2.3.1.179, 2.3.1.41). Catalysed by 3-oxoacyl-[acyl-carrier-protein] synthase I: SERRSCBI_16870; 3-oxoacyl-[acyl-carrier-protein] synthase II: SERRSCBI_08340, SERRSCBI_08975, SERRSCBI_19300.
22. 3-Oxotetradecanoyl-[acp] <=> (3R)-3-Hydroxytetradecanoyl-[acyl-carrier protein]. (3R)-3-Hydroxytetradecanoyl-[acyl-carrier protein] + NADP+ <=> 3-Oxotetradecanoyl-[acp] + NADPH + H+ (R04566, EC 1.1.1.100). Catalysed by 3-oxoacyl-[acyl-carrier protein] reductase: SERRSCBI_02735, fabG, SERRSCBI_14630, SERRSCBI_18630, SERRSCBI_21265.
23. (3R)-3-Hydroxytetradecanoyl-[acyl-carrier protein] <=> trans-Tetradec-2-enoyl-[acp]. (3R)-3-Hydroxytetradecanoyl-[acyl-carrier protein] <=> trans-Tetradec-2-enoyl-[acp] + H2O (R04568, EC 4.2.1.59). Catalysed by 3-hydroxyacyl-[acyl-carrier protein] dehydratase / trans-2-decenoyl-[acyl-carrier protein] isomerase: SERRSCBI_08355; 3-hydroxyacyl-[acyl-carrier-protein] dehydratase: SERRSCBI_11210, SERRSCBI_18870.
24. trans-Tetradec-2-enoyl-[acp] <=> Tetradecanoyl-[acp]. Tetradecanoyl-[acp] + NAD+ <=> trans-Tetradec-2-enoyl-[acp] + NADH + H+ (R04966, EC 1.3.1.9). Catalysed by enoyl-[acyl-carrier protein] reductase / trans-2-enoyl-CoA reductase (NAD+): SERRSCBI_09230.
25. Tetradecanoyl-[acp] + Malonyl-[acyl-carrier protein] <=> 3-Oxohexadecanoyl-[acp]. Tetradecanoyl-[acp] + Malonyl-[acyl-carrier protein] <=> 3-Oxohexadecanoyl-[acp] + CO2 + Acyl-carrier protein (R04968, EC 2.3.1.179, 2.3.1.41). Catalysed by 3-oxoacyl-[acyl-carrier-protein] synthase I: SERRSCBI_16870; 3-oxoacyl-[acyl-carrier-protein] synthase II: SERRSCBI_08340, SERRSCBI_08975, SERRSCBI_19300.
26. 3-Oxohexadecanoyl-[acp] <=> (3R)-3-Hydroxypalmitoyl-[acyl-carrier protein]. (3R)-3-Hydroxypalmitoyl-[acyl-carrier protein] + NADP+ <=> 3-Oxohexadecanoyl-[acp] + NADPH + H+ (R04543, EC 1.1.1.100). Catalysed by 3-oxoacyl-[acyl-carrier protein] reductase: SERRSCBI_02735, fabG, SERRSCBI_14630, SERRSCBI_18630, SERRSCBI_21265.
27. (3R)-3-Hydroxypalmitoyl-[acyl-carrier protein] <=> trans-Hexadec-2-enoyl-[acp]. (3R)-3-Hydroxypalmitoyl-[acyl-carrier protein] <=> trans-Hexadec-2-enoyl-[acp] + H2O (R04544, EC 4.2.1.59). Catalysed by 3-hydroxyacyl-[acyl-carrier protein] dehydratase / trans-2-decenoyl-[acyl-carrier protein] isomerase: SERRSCBI_08355; 3-hydroxyacyl-[acyl-carrier-protein] dehydratase: SERRSCBI_11210, SERRSCBI_18870.
28. trans-Hexadec-2-enoyl-[acp] <=> Hexadecanoyl-[acp]. Hexadecanoyl-[acp] + NAD+ <=> trans-Hexadec-2-enoyl-[acp] + NADH + H+ (R04969, EC 1.3.1.9). Catalysed by enoyl-[acyl-carrier protein] reductase / trans-2-enoyl-CoA reductase (NAD+): SERRSCBI_09230.

[Reaction sequence 2 (genes listed for only part of it)]
1. Palmitoyl-CoA <=> trans-Hexadec-2-enoyl-CoA. Palmitoyl-CoA + FAD <=> trans-Hexadec-2-enoyl-CoA + FADH2 (R01279, EC 1.3.99.-). Catalysed by acyl-CoA dehydrogenase: fadE (SERRSCBI_04170).
2. trans-Hexadec-2-enoyl-CoA <=> (S)-3-Hydroxyhexadecanoyl-CoA. (S)-3-Hydroxyhexadecanoyl-CoA <=> trans-Hexadec-2-enoyl-CoA + H2O (R04738, EC 4.2.1.17). Catalysed by enoyl-CoA hydratase: SERRSCBI_14870; 3-hydroxyacyl-CoA dehydrogenase / enoyl-CoA hydratase / 3-hydroxybutyryl-CoA epimerase: fadJ (SERRSCBI_16920); 3-hydroxyacyl-CoA dehydrogenase / enoyl-CoA hydratase / 3-hydroxybutyryl-CoA epimerase / enoyl-CoA isomerase: fadB (SERRSCBI_01170).
3. (S)-3-Hydroxyhexadecanoyl-CoA <=> 3-Oxopalmitoyl-CoA. (S)-3-Hydroxyhexadecanoyl-CoA + NAD+ <=> 3-Oxopalmitoyl-CoA + NADH + H+ (R04737, EC 1.1.1.35). Catalysed by 3-hydroxyacyl-CoA dehydrogenase / enoyl-CoA hydratase / 3-hydroxybutyryl-CoA epimerase: fadJ; 3-hydroxyacyl-CoA dehydrogenase / enoyl-CoA hydratase / 3-hydroxybutyryl-CoA epimerase / enoyl-CoA isomerase: fadB.
4. 3-Oxopalmitoyl-CoA <=> Tetradecanoyl-CoA + Acetyl-CoA. Tetradecanoyl-CoA + Acetyl-CoA <=> CoA + 3-Oxopalmitoyl-CoA (R03991, EC 2.3.1.16). Catalysed by acetyl-CoA acyltransferase: fadA (SERRSCBI_01165), fadI (SERRSCBI_16925).
5. Tetradecanoyl-CoA <=> trans-Tetradec-2-enoyl-CoA. Tetradecanoyl-CoA + FAD <=> trans-Tetradec-2-enoyl-CoA + FADH2 (R03990, EC 1.3.99.-). Catalysed by acyl-CoA dehydrogenase: fadE.
6. trans-Tetradec-2-enoyl-CoA <=> (S)-3-Hydroxytetradecanoyl-CoA. (S)-3-Hydroxytetradecanoyl-CoA <=> trans-Tetradec-2-enoyl-CoA + H2O (R04740, EC 4.2.1.17). Catalysed by enoyl-CoA hydratase: SERRSCBI_14870; 3-hydroxyacyl-CoA dehydrogenase / enoyl-CoA hydratase / 3-hydroxybutyryl-CoA epimerase: fadJ; 3-hydroxyacyl-CoA dehydrogenase / enoyl-CoA hydratase / 3-hydroxybutyryl-CoA epimerase / enoyl-CoA isomerase: fadB.
7. (S)-3-Hydroxytetradecanoyl-CoA <=> 3-Oxotetradecanoyl-CoA. (S)-3-Hydroxytetradecanoyl-CoA + NAD+ <=> 3-Oxotetradecanoyl-CoA + NADH (R04739, EC 1.1.1.35). Catalysed by 3-hydroxyacyl-CoA dehydrogenase / enoyl-CoA hydratase / 3-hydroxybutyryl-CoA epimerase: fadJ; 3-hydroxyacyl-CoA dehydrogenase / enoyl-CoA hydratase / 3-hydroxybutyryl-CoA epimerase / enoyl-CoA isomerase: fadB.
8. 3-Oxotetradecanoyl-CoA <=> Lauroyl-CoA + Acetyl-CoA. Lauroyl-CoA + Acetyl-CoA <=> CoA + 3-Oxotetradecanoyl-CoA (R03858, EC 2.3.1.16). Catalysed by acetyl-CoA acyltransferase: fadA, fadI.
9. Lauroyl-CoA <=> 2-trans-Dodecenoyl-CoA. Lauroyl-CoA + FAD <=> 2-trans-Dodecenoyl-CoA + FADH2 (R03857, EC 1.3.99.-). Catalysed by acyl-CoA dehydrogenase: fadE.
10. 2-trans-Dodecenoyl-CoA <=> (S)-3-Hydroxydodecanoyl-CoA. (S)-3-Hydroxydodecanoyl-CoA <=> 2-trans-Dodecenoyl-CoA + H2O (R04170, EC 4.2.1.17). Catalysed by enoyl-CoA hydratase: SERRSCBI_14870; 3-hydroxyacyl-CoA dehydrogenase / enoyl-CoA hydratase / 3-hydroxybutyryl-CoA epimerase: fadJ; 3-hydroxyacyl-CoA dehydrogenase / enoyl-CoA hydratase / 3-hydroxybutyryl-CoA epimerase / enoyl-CoA isomerase: fadB.
11. (S)-3-Hydroxydodecanoyl-CoA <=> 3-Oxododecanoyl-CoA. (S)-3-Hydroxydodecanoyl-CoA + NAD+ <=> 3-Oxododecanoyl-CoA + NADH + H+ (R04741, EC 1.1.1.35). Catalysed by 3-hydroxyacyl-CoA dehydrogenase / enoyl-CoA hydratase / 3-hydroxybutyryl-CoA epimerase: fadJ; 3-hydroxyacyl-CoA dehydrogenase / enoyl-CoA hydratase / 3-hydroxybutyryl-CoA epimerase / enoyl-CoA isomerase: fadB.
12. 3-Oxododecanoyl-CoA <=> Decanoyl-CoA + Acetyl-CoA. Decanoyl-CoA + Acetyl-CoA <=> CoA + 3-Oxododecanoyl-CoA (R04742, EC 2.3.1.16). Catalysed by acetyl-CoA acyltransferase: fadA, fadI.
13. Decanoyl-CoA <=> trans-Dec-2-enoyl-CoA. Decanoyl-CoA + FAD <=> trans-Dec-2-enoyl-CoA + FADH2 (R04754, EC 1.3.99.-). Catalysed by acyl-CoA dehydrogenase: fadE.
14. trans-Dec-2-enoyl-CoA <=> (S)-Hydroxydecanoyl-CoA. (S)-Hydroxydecanoyl-CoA <=> trans-Dec-2-enoyl-CoA + H2O (R04744, EC 4.2.1.17). Catalysed by enoyl-CoA hydratase: SERRSCBI_14870; 3-hydroxyacyl-CoA dehydrogenase / enoyl-CoA hydratase / 3-hydroxybutyryl-CoA epimerase: fadJ; 3-hydroxyacyl-CoA dehydrogenase / enoyl-CoA hydratase / 3-hydroxybutyryl-CoA epimerase / enoyl-CoA isomerase: fadB.
15. (S)-Hydroxydecanoyl-CoA <=> 3-Oxodecanoyl-CoA. Reaction R04743.
16. 3-Oxodecanoyl-CoA <=> Octanoyl-CoA + Acetyl-CoA. Octanoyl-CoA + Acetyl-CoA <=> CoA + 3-Oxodecanoyl-CoA (R03778, EC 2.3.1.16). Catalysed by acetyl-CoA acyltransferase: fadA, fadI.
17. Octanoyl-CoA <=> trans-Oct-2-enoyl-CoA. Octanoyl-CoA + FAD <=> trans-Oct-2-enoyl-CoA + FADH2 (R03777, EC 1.3.99.-). Catalysed by acyl-CoA dehydrogenase: fadE.
18. trans-Oct-2-enoyl-CoA <=> (S)-3-Hydroxyoctanoyl-CoA. (S)-3-Hydroxyoctanoyl-CoA <=> trans-Oct-2-enoyl-CoA + H2O (R04746, EC 4.2.1.17). Catalysed by enoyl-CoA hydratase: SERRSCBI_14870; 3-hydroxyacyl-CoA dehydrogenase / enoyl-CoA hydratase / 3-hydroxybutyryl-CoA epimerase: fadJ; 3-hydroxyacyl-CoA dehydrogenase / enoyl-CoA hydratase / 3-hydroxybutyryl-CoA epimerase / enoyl-CoA isomerase: fadB.
19. (S)-3-Hydroxyoctanoyl-CoA <=> 3-Oxooctanoyl-CoA. (S)-3-Hydroxyoctanoyl-CoA + NAD+ <=> 3-Oxooctanoyl-CoA + NADH + H+ (R04745, EC 1.1.1.35). Catalysed by 3-hydroxyacyl-CoA dehydrogenase / enoyl-CoA hydratase / 3-hydroxybutyryl-CoA epimerase: fadJ; 3-hydroxyacyl-CoA dehydrogenase / enoyl-CoA hydratase / 3-hydroxybutyryl-CoA epimerase / enoyl-CoA isomerase: fadB.
20. 3-Oxooctanoyl-CoA <=> Hexanoyl-CoA + Acetyl-CoA. Hexanoyl-CoA + Acetyl-CoA <=> CoA + 3-Oxooctanoyl-CoA (R04747, EC 2.3.1.16). Catalysed by acetyl-CoA acyltransferase: fadA, fadI.
21. Hexanoyl-CoA <=> trans-Hex-2-enoyl-CoA. Hexanoyl-CoA + FAD <=> trans-Hex-2-enoyl-CoA + FADH2 (R04751, EC 1.3.99.-). Catalysed by acyl-CoA dehydrogenase: fadE.
22. trans-Hex-2-enoyl-CoA <=> (S)-Hydroxyhexanoyl-CoA. (S)-Hydroxyhexanoyl-CoA <=> trans-Hex-2-enoyl-CoA + H2O (R04749, EC 4.2.1.17). Catalysed by enoyl-CoA hydratase: SERRSCBI_14870; 3-hydroxyacyl-CoA dehydrogenase / enoyl-CoA hydratase / 3-hydroxybutyryl-CoA epimerase: fadJ; 3-hydroxyacyl-CoA dehydrogenase / enoyl-CoA hydratase / 3-hydroxybutyryl-CoA epimerase / enoyl-CoA isomerase: fadB.
23. (S)-Hydroxyhexanoyl-CoA <=> 3-Oxohexanoyl-CoA. (S)-Hydroxyhexanoyl-CoA + NAD+ <=> 3-Oxohexanoyl-CoA + NADH + H+ (R04748, EC 1.1.1.35). Catalysed by 3-hydroxyacyl-CoA dehydrogenase / enoyl-CoA hydratase / 3-hydroxybutyryl-CoA epimerase: fadJ; 3-hydroxyacyl-CoA dehydrogenase / enoyl-CoA hydratase / 3-hydroxybutyryl-CoA epimerase / enoyl-CoA isomerase: fadB.
24. 3-Oxohexanoyl-CoA <=> Butanoyl-CoA + Acetyl-CoA. Acetyl-CoA + Butanoyl-CoA <=> CoA + 3-Oxohexanoyl-CoA (R01177, EC 2.3.1.16, 2.3.1.9). Catalysed by acetyl-CoA C-acetyltransferase: SERRSCBI_02570; acetyl-CoA acyltransferase: fadA, fadI.
25. Butanoyl-CoA <=> Crotonoyl-CoA. Butanoyl-CoA + FAD <=> FADH2 + Crotonoyl-CoA (R01175, EC 1.3.99.-). Catalysed by acyl-CoA dehydrogenase: fadE.
26. Crotonoyl-CoA <=> (S)-3-Hydroxybutanoyl-CoA. (S)-3-Hydroxybutanoyl-CoA <=> Crotonoyl-CoA + H2O (R03026, EC 4.2.1.17). Catalysed by enoyl-CoA hydratase: SERRSCBI_14870; 3-hydroxyacyl-CoA dehydrogenase / enoyl-CoA hydratase / 3-hydroxybutyryl-CoA epimerase: fadJ; 3-hydroxyacyl-CoA dehydrogenase / enoyl-CoA hydratase / 3-hydroxybutyryl-CoA epimerase / enoyl-CoA isomerase: fadB.
27. (S)-3-Hydroxybutanoyl-CoA <=> Acetoacetyl-CoA. (S)-3-Hydroxybutanoyl-CoA + NAD+ <=> Acetoacetyl-CoA + NADH + H+ (R01975, EC 1.1.1.35). Catalysed by 3-hydroxyacyl-CoA dehydrogenase / enoyl-CoA hydratase / 3-hydroxybutyryl-CoA epimerase: fadJ; 3-hydroxyacyl-CoA dehydrogenase / enoyl-CoA hydratase / 3-hydroxybutyryl-CoA epimerase / enoyl-CoA isomerase: fadB.
28. Acetoacetyl-CoA <=> Acetyl-CoA. 2 Acetyl-CoA <=> CoA + Acetoacetyl-CoA (R00238, EC 2.3.1.16, 2.3.1.9). Catalysed by acetyl-CoA C-acetyltransferase: SERRSCBI_02570; acetyl-CoA acyltransferase: fadA, fadI.

[Reaction sequence 3 (genes listed for only part of it)]
1. GTP <=> Formamidopyrimidine nucleoside triphosphate. GTP + H2O <=> Formamidopyrimidine nucleoside triphosphate (R00428, EC 3.5.4.16). Catalysed by GTP cyclohydrolase IA: folE (SERRSCBI_07295); GTP cyclohydrolase IB: SERRSCBI_12350.
2. Formamidopyrimidine nucleoside triphosphate <=> 2,5-Diaminopyrimidine nucleoside triphosphate. Formamidopyrimidine nucleoside triphosphate + H2O <=> 2,5-Diaminopyrimidine nucleoside triphosphate + Formate (R05046, EC 3.5.4.16). Catalysed by GTP cyclohydrolase IA: folE; GTP cyclohydrolase IB: SERRSCBI_12350.
3. 2,5-Diaminopyrimidine nucleoside triphosphate <=> 2,5-Diamino-6-(5'-triphosphoryl-3',4'-trihydroxy-2'-oxopentyl)-amino-4-oxopyrimidine (R05048, EC 3.5.4.16). Catalysed by GTP cyclohydrolase IA: folE; GTP cyclohydrolase IB: SERRSCBI_12350.
4. 2,5-Diamino-6-(5'-triphosphoryl-3',4'-trihydroxy-2'-oxopentyl)-amino-4-oxopyrimidine <=> 7,8-Dihydroneopterin 3'-triphosphate. 7,8-Dihydroneopterin 3'-triphosphate + H2O <=> 2,5-Diamino-6-(5'-triphosphoryl-3',4'-trihydroxy-2'-oxopentyl)-amino-4-oxopyrimidine (R04639, EC 3.5.4.16). Catalysed by GTP cyclohydrolase IA: folE; GTP cyclohydrolase IB: SERRSCBI_12350.
5. 7,8-Dihydroneopterin 3'-triphosphate <=> Dihydroneopterin phosphate. 7,8-Dihydroneopterin 3'-triphosphate + H2O <=> Dihydroneopterin phosphate + Diphosphate (R04638, EC 3.6.1.67). Catalysed by dihydroneopterin triphosphate diphosphatase: SERRSCBI_13145.
6. Dihydroneopterin phosphate <=> 7,8-Dihydroneopterin. Reaction R04621.
Alternative to steps 5-6: 7,8-Dihydroneopterin 3'-triphosphate <=> 7,8-Dihydroneopterin. 7,8-Dihydroneopterin 3'-triphosphate + 3 H2O <=> 7,8-Dihydroneopterin + 3 Orthophosphate (R04620, EC 3.1.3.1). Catalysed by alkaline phosphatase: SERRSCBI_07155, SERRSCBI_20465.
7. 7,8-Dihydroneopterin <=> 6-(Hydroxymethyl)-7,8-dihydropterin. 7,8-Dihydroneopterin <=> Glycolaldehyde + 6-(Hydroxymethyl)-7,8-dihydropterin (R03504, EC 4.1.2.25). Catalysed by 7,8-dihydroneopterin aldolase/epimerase/oxygenase: folB (SERRSCBI_20510).
8. 6-(Hydroxymethyl)-7,8-dihydropterin <=> 6-Hydroxymethyl-7,8-dihydropterin diphosphate. ATP + 6-(Hydroxymethyl)-7,8-dihydropterin <=> AMP + 6-Hydroxymethyl-7,8-dihydropterin diphosphate (R03503, EC 2.7.6.3). Catalysed by 2-amino-4-hydroxy-6-hydroxymethyldihydropteridine diphosphokinase: SERRSCBI_19920.
9. From the product of step 7: 6-(Hydroxymethyl)-7,8-dihydropterin <=> Dihydropteroate. 6-(Hydroxymethyl)-7,8-dihydropterin + 4-Aminobenzoate <=> Dihydropteroate + H2O (R03066, EC 2.5.1.15). Catalysed by dihydropteroate synthase: folP (SERRSCBI_01965).
10. From the product of step 8: 6-Hydroxymethyl-7,8-dihydropterin diphosphate <=> Dihydropteroate. 6-Hydroxymethyl-7,8-dihydropterin diphosphate + 4-Aminobenzoate <=> Diphosphate + Dihydropteroate (R03067, EC 2.5.1.15). Catalysed by dihydropteroate synthase: folP.
11. Dihydropteroate <=> Dihydrofolate. ATP + Dihydropteroate + L-Glutamate <=> ADP + Orthophosphate + Dihydrofolate (R02237, EC 6.3.2.12, 6.3.2.17). Catalysed by dihydrofolate synthase / folylpolyglutamate synthase: SERRSCBI_16725.
12. Dihydrofolate <=> Tetrahydrofolate. Tetrahydrofolate + NAD+ <=> Dihydrofolate + NADH + H+ (R00936, EC 1.5.1.3). Catalysed by dihydrofolate reductase: folA (SERRSCBI_03225); dihydromonapterin reductase / dihydrofolate reductase: SERRSCBI_12150. Alternatively: Tetrahydrofolate + NADP+ <=> Dihydrofolate + NADPH + H+ (R00939, EC 1.5.1.3). Catalysed by dihydrofolate reductase: folA; dihydromonapterin reductase / dihydrofolate reductase: SERRSCBI_12150.

[Reaction sequence 4]
1. Acetyl-CoA + Oxaloacetate <=> Citrate. Citrate + CoA <=> Acetyl-CoA + H2O + Oxaloacetate (R00351, EC 2.3.3.1, 2.3.3.5). Catalysed by citrate synthase: gltA (SERRSCBI_05795); 2-methylcitrate synthase: SERRSCBI_06860.
2. Citrate <=> Isocitrate. Citrate <=> cis-Aconitate + H2O (R01325, EC 4.2.1.3). Catalysed by aconitate hydratase: SERRSCBI_12500; aconitate hydratase 2 / 2-methylisocitrate dehydratase: SERRSCBI_20000. Then: Isocitrate <=> cis-Aconitate + H2O (R01900, EC 4.2.1.3). Catalysed by aconitate hydratase: SERRSCBI_12500; aconitate hydratase 2 / 2-methylisocitrate dehydratase: SERRSCBI_20000. Alternatively: Citrate <=> Isocitrate (R01324, EC 4.2.1.3). Catalysed by aconitate hydratase: SERRSCBI_12500; aconitate hydratase 2 / 2-methylisocitrate dehydratase: SERRSCBI_20000.
3. Isocitrate <=> 2-Oxoglutarate. Isocitrate + NADP+ <=> Oxalosuccinate + NADPH + H+ (R01899, EC 1.1.1.42). Catalysed by isocitrate dehydrogenase: SERRSCBI_09640. Then: Oxalosuccinate <=> 2-Oxoglutarate + CO2 (R00268, EC 1.1.1.42). Catalysed by isocitrate dehydrogenase: SERRSCBI_09640. Alternatively: Isocitrate + NADP+ <=> 2-Oxoglutarate + CO2 + NADPH + H+ (R00267, EC 1.1.1.42). Catalysed by isocitrate dehydrogenase: SERRSCBI_09640.
4. 2-Oxoglutarate + Enzyme N6-(lipoyl)lysine => [Dihydrolipoyllysine-residue succinyltransferase] S-succinyldihydrolipoyllysine. 2-Oxoglutarate + Thiamin diphosphate <=> 3-Carboxy-1-hydroxypropyl-ThPP + CO2 (R00621, EC 1.2.4.2). Catalysed by 2-oxoglutarate dehydrogenase E1 component: sucA (SERRSCBI_05820). Then: 3-Carboxy-1-hydroxypropyl-ThPP + Enzyme N6-(lipoyl)lysine <=> [Dihydrolipoyllysine-residue succinyltransferase] S-succinyldihydrolipoyllysine + Thiamin diphosphate (R03316, EC 1.2.4.2). Catalysed by 2-oxoglutarate dehydrogenase E1 component: sucA. Alternatively: 2-Oxoglutarate + Enzyme N6-(lipoyl)lysine <=> [Dihydrolipoyllysine-residue succinyltransferase] S-succinyldihydrolipoyllysine + CO2 (R01700, EC 1.2.4.2). Catalysed by 2-oxoglutarate dehydrogenase E1 component: sucA.
5. [Dihydrolipoyllysine-residue succinyltransferase] S-succinyldihydrolipoyllysine => Succinyl-CoA + Enzyme N6-(dihydrolipoyl)lysine. Succinyl-CoA + Enzyme N6-(dihydrolipoyl)lysine <=> CoA + [Dihydrolipoyllysine-residue succinyltransferase] S-succinyldihydrolipoyllysine (R02570, EC 2.3.1.61). Catalysed by 2-oxoglutarate dehydrogenase E2 component (dihydrolipoamide succinyltransferase): SERRSCBI_05825.
6. Enzyme N6-(dihydrolipoyl)lysine <=> Enzyme N6-(lipoyl)lysine. Enzyme N6-(dihydrolipoyl)lysine + NAD+ <=> Enzyme N6-(lipoyl)lysine + NADH + H+ (R07618, EC 1.8.1.4). Catalysed by dihydrolipoyl dehydrogenase: SERRSCBI_20005, SERRSCBI_22800.
7. Succinyl-CoA <=> Succinate. ATP + Succinate + CoA <=> ADP + Orthophosphate + Succinyl-CoA (R00405, EC 6.2.1.5). Catalysed by succinyl-CoA synthetase alpha subunit: SERRSCBI_05835; succinyl-CoA synthetase beta subunit: sucC (SERRSCBI_05830).
8. Succinate <=> Fumarate. Quinone + Succinate <=> Hydroquinone + Fumarate (R02164, EC 1.3.5.1). Catalysed by succinate dehydrogenase flavoprotein subunit: sdhA (SERRSCBI_05810); succinate dehydrogenase iron-sulfur subunit: sdhB (SERRSCBI_05815); succinate dehydrogenase cytochrome b subunit: sdhC (SERRSCBI_05800); succinate dehydrogenase membrane anchor subunit: sdhD (SERRSCBI_05805); succinate dehydrogenase flavoprotein subunit: SERRSCBI_01635; succinate dehydrogenase iron-sulfur subunit: SERRSCBI_01630; succinate dehydrogenase subunit C: SERRSCBI_01625; succinate dehydrogenase subunit D: SERRSCBI_01620.
9. Fumarate <=> (S)-Malate. (S)-Malate <=> Fumarate + H2O (R01082, EC 4.2.1.2). Catalysed by fumarate hydratase, class I: SERRSCBI_20060; fumarate hydratase, class II: fumC (SERRSCBI_10780).
10. (S)-Malate <=> Oxaloacetate. (S)-Malate + NAD+ <=> Oxaloacetate + NADH + H+ (R00342, EC 1.1.1.37). Catalysed by malate dehydrogenase: SERRSCBI_01890. Alternatively: (S)-Malate + Quinone <=> Oxaloacetate + Hydroquinone (R00361, EC 1.1.5.4). Catalysed by malate dehydrogenase (quinone): SERRSCBI_07150.

[Reaction sequence 5]
1. 5-Phospho-alpha-D-ribose 1-diphosphate + L-Glutamine <=> 5-Phosphoribosylamine. 5-Phosphoribosylamine + Diphosphate + L-Glutamate <=> L-Glutamine + 5-Phospho-alpha-D-ribose 1-diphosphate + H2O (R01072, EC 2.4.2.14). Catalysed by amidophosphoribosyltransferase: SERRSCBI_16710.
2. 5-Phosphoribosylamine <=> 5'-Phosphoribosylglycinamide. ATP + 5-Phosphoribosylamine + Glycine <=> ADP + Orthophosphate + 5'-Phosphoribosylglycinamide (R04144, EC 6.3.4.13). Catalysed by phosphoribosylamine---glycine ligase: SERRSCBI_01350.
3. 5'-Phosphoribosylglycinamide <=> 5'-Phosphoribosyl-N-formylglycinamide. 10-Formyltetrahydrofolate + 5'-Phosphoribosylglycinamide <=> Tetrahydrofolate + 5'-Phosphoribosyl-N-formylglycinamide (R04325, EC 2.1.2.2). Catalysed by phosphoribosylglycinamide formyltransferase 1: purN (SERRSCBI_17685). Alternatively: Formate + ATP + 5'-Phosphoribosylglycinamide <=> ADP + Orthophosphate + 5'-Phosphoribosyl-N-formylglycinamide (R06974, EC 6.3.1.21). Catalysed by phosphoribosylglycinamide formyltransferase 2: purT (SERRSCBI_13290).
4. 5'-Phosphoribosyl-N-formylglycinamide <=> 2-(Formamido)-N1-(5'-phosphoribosyl)acetamidine. ATP + 5'-Phosphoribosyl-N-formylglycinamide + L-Glutamine + H2O <=> ADP + Orthophosphate + 2-(Formamido)-N1-(5'-phosphoribosyl)acetamidine + L-Glutamate (R04463, EC 6.3.5.3). Catalysed by phosphoribosylformylglycinamidine synthase: SERRSCBI_18285.
5. 2-(Formamido)-N1-(5'-phosphoribosyl)acetamidine <=> Aminoimidazole ribotide. ATP + 2-(Formamido)-N1-(5'-phosphoribosyl)acetamidine <=> ADP + Orthophosphate + Aminoimidazole ribotide (R04208, EC 6.3.3.1). Catalysed by phosphoribosylformylglycinamidine cyclo-ligase: SERRSCBI_17680.
6. Aminoimidazole ribotide <=> 5-Carboxyamino-1-(5-phospho-D-ribosyl)imidazole. ATP + Aminoimidazole ribotide + HCO3- <=> ADP + Orthophosphate + 5-Carboxyamino-1-(5-phospho-D-ribosyl)imidazole (R07404, EC 6.3.4.18). Catalysed by 5-(carboxyamino)imidazole ribonucleotide synthase: SERRSCBI_05255.

Name of this pathway: Metabolic pathways - Serratia sp. SCBI
KEGG pathway sers01100
Class: Pathway map
